# C5-Branched dibasic acid metabolism - Enterobacter kobei DSM 13645
KEGG pathway ekb00660
Organism: Enterobacter kobei DSM 13645 (Prokaryotes > Bacteria > Enterobacteria > Enterobacter)
The steps and any description are KEGG's general ones. This genome's genes are matched to them by orthology.
Only part of this genome's gene assignments is listed here.
Class: Metabolism > Carbohydrate metabolism

Isoleucine biosynthesis, pyruvate => 2-oxobutanoate (module M00535, partly present)
(1) Pyruvate => (R)-2-Methylmalate. Reaction R07399.
(2) (R)-2-Methylmalate <=> 2-Methylmaleate. (R)-2-Methylmalate <=> 2-Methylmaleate + H2O (R03896, EC 4.2.1.35). Catalysed by 3-isopropylmalate/(R)-2-methylmalate dehydratase large subunit: BFV64_03295; 3-isopropylmalate/(R)-2-methylmalate dehydratase small subunit: BFV64_03290.
(3) 2-Methylmaleate <=> D-erythro-3-Methylmalate. 2-Methylmaleate + H2O <=> D-erythro-3-Methylmalate (R03898, EC 4.2.1.35). Catalysed by 3-isopropylmalate/(R)-2-methylmalate dehydratase large subunit: BFV64_03295; 3-isopropylmalate/(R)-2-methylmalate dehydratase small subunit: BFV64_03290.
(4) D-erythro-3-Methylmalate <=> 2-Oxobutanoate. 2-Oxobutanoate + CO2 + NADH + H+ <=> D-erythro-3-Methylmalate + NAD+ (R00994, EC 1.1.1.85). Catalysed by 3-isopropylmalate dehydrogenase: BFV64_03300.

Further reactions
  Pyruvate => (S)-2-Acetolactate. (S)-2-Acetolactate + CO2 <=> 2 Pyruvate (R00226, EC 2.2.1.6). Catalysed by acetolactate synthase I/II/III large subunit: BFV64_00165, BFV64_03320, BFV64_19145, BFV64_22785; acetolactate synthase I/III small subunit: BFV64_00170, BFV64_03325; acetolactate synthase II small subunit: ilvM (BFV64_22780).
  Itaconate <=> Itaconyl-CoA. ATP + Itaconate + CoA <=> ADP + Orthophosphate + Itaconyl-CoA (R02404, EC 6.2.1.5). Catalysed by succinyl-CoA synthetase alpha subunit: BFV64_06290; succinyl-CoA synthetase beta subunit: BFV64_06285.
